Aflatoxin biosynthesis in Helicobacter pylori Puno120
Subsystem of Path2Models BMID000000142716, a genome-scale metabolic model of Helicobacter pylori Puno120. It holds 1 reaction and 4 genes.
The model assigns no subsystems; reactions are grouped by the KEGG pathway of their KEGG reaction, so a group may be only a fragment of its pathway. Arrows are two-way because the pipeline did not curate directions.

1. Acetyl-CoA:carbon-dioxide ligase (ADP-forming) (MNXR358_i), EC 6.4.1.2
   H(+) + malonyl-CoA(5-) + ADP + phosphate <=> acetyl-CoA(4-) + ATP + bicarbonate  (intracellular)
   Genes: HPPN120_02735 or HPPN120_04680 or HPPN120_05245 or HPPN120_05250

Genes: HPPN120_02735, HPPN120_04680, HPPN120_05245, HPPN120_05250